One subsystem of 504.11 (emmamglass/Bacterial_Pathogens_GENRE_Database), a genome-scale metabolic model of Kingella kingae: 27 reactions and 26 genes.
The model file names no subsystems; reactions are grouped by the subsystem or pathway that their identifiers have in BiGG, VMH, KEGG or MetaCyc, so a group may be only a fragment of its pathway.
Gene identifiers with a prefix, such as lagg:B0E33_10030, appear to be sequence matches in KEGG and can belong to other species.

- 4-Guanidinobutanamide + H2O -> 4-Guanidinobutanoate + NH3 in the cytosol. 4-Guanidinobutanamide amidohydrolase (EC 3.5.1.4), encoded by lagg:B0E33_10030 or vei:Veis_0353.
- L-Arginine + H+ <-> Agmatine + CO2 in the cytosol. ARGDC (EC 4.1.1.19), encoded by kki:KKKWG1_0632.
- H2O + Agmatine -> Urea + Putrescine in the cytosol. Agmatinase (EC 3.5.3.11), encoded by kki:KKKWG1_0633.
- Acetyl-CoA + Putrescine -> N-Acetylputrescine + CoA + H+ in the cytosol. Acetyl-Coa:Putrescine N-Acetyltransferase (EC 2.3.1.57), encoded by ean:Eab7_1525.
- Allophanate + H2O + 3 H+ -> 2 CO2 + 2 NH3 in the cytosol. Urea-1-carboxylate amidohydrolase (EC 3.5.1.54), encoded by acb:A1S_1269 or ndp:E2C04_14660.
- trans-4-Hydroxy-L-proline + NAD <-> 3-Hydroxy-L-1-pyrroline-5-carboxylate + NADH + 2 H+ in the cytosol. HPROa (EC 1.5.1.2), encoded by kki:KKKWG1_1172 or aka:TKWG_11425.
- NADP + trans-4-Hydroxy-L-proline <-> NADPH + 2 H+ + 3-Hydroxy-L-1-pyrroline-5-carboxylate in the cytosol. L-hydroxyproline dehydrogenase (NADP) (EC 1.5.1.2), encoded by kki:KKKWG1_1172 or aka:TKWG_11425.
- (2S,4R)-2-amino-4-hydroxypentanedioate + 2-Oxoglutarate <-> (2R)-2-hydroxy-4-oxopentanedioate + L-Glutamate in the cytosol. L-erythro-4-Hydroxyglutamate:2-oxoglutarate aminotransferase (EC 2.6.1.1, 2.6.1.23), encoded by pmut:DPM13_18890 or kki:KKKWG1_0453.
- N-Acetylornithine + 2-Oxoglutarate <-> 2-Acetamido-5-oxopentanoate + L-Glutamate in the cytosol. 2-N-acetyl-L-ornithine:2-oxoglutarate 5-aminotransferase (EC 2.6.1.11), encoded by kki:KKKWG1_2052.
- H2O + NAD + L-Glutamate5-semialdehyde <-> NADH + L-Glutamate + 2 H+ in the cytosol. L-Glutamate 5-semialdehyde:NAD+ oxidoreductase (EC 1.2.1.88, 1.5.1.12), encoded by kki:KKKWG1_1348.
- L-Glutamate + N-Acetylornithine <-> N-Acetyl-L-glutamate + Ornithine in the cytosol. 2-N-acetyl-L-ornithine:L-glutamate N-acetyltransferase (EC 2.3.1.35), encoded by kki:KKKWG1_0010.
- Ornithine + H+ -> CO2 + Putrescine in the cytosol. Ornithine Decarboxylase (EC 4.1.1.17), encoded by nsh:GXM_10276.
- Ornithine -> L-Proline + NH3 in the cytosol. L-Ornithine Ammonia-Lyase (Cyclizing; L-Proline-Forming) (EC 4.3.1.12), encoded by lib:E4T55_13080.
- NADP + L-Proline <-> 1-Pyrroline-5-carboxylate + NADPH + 2 H+ in the cytosol. 1-pyrroline-5-carboxylate reductase (EC 1.5.1.2), encoded by kki:KKKWG1_1172 or aka:TKWG_11425.
- NAD + L-Proline <-> NADH + 2 H+ + 1-Pyrroline-5-carboxylate in the cytosol. 1-pyrroline-5-carboxylate reductase (EC 1.5.1.2), encoded by kki:KKKWG1_1172 or aka:TKWG_11425.
- L-Proline + A <-> 1-Pyrroline-5-carboxylate + AH2 in the cytosol. L-proline:(acceptor) oxidoreductase (EC 1.5.99.8), encoded by kki:KKKWG1_1348.
- H2O + Spermidine + A <-> 4-Aminobutanal + 1,3-Propanediamine + AH2 in the cytosol. Spermidine:(acceptor) oxidoreductase (EC 1.5.99.6), encoded by kki:KKKWG1_1549.
- L-Proline -> H2O in the cytosol. rxn05776 (EC 3.4.11.5), encoded by vit:ADP71_27400.
- Ornithine + Carbamoylphosphate -> Phosphate + H+ + Citrulline in the cytosol. Carbamoyl-phosphate:L-ornithine carbamoyltransferase (EC 2.1.3.3), encoded by kki:KKKWG1_0605.
- ATP + N-Acetyl-L-glutamate <-> ADP + n-acetylglutamyl-phosphate in the cytosol. ACETYLGLUTKIN-RXN (EC 2.7.2.8), encoded by kki:KKKWG1_0658.
- n-acetylglutamyl-phosphate + NADPH + H+ <-> NADP + Phosphate + 2-Acetamido-5-oxopentanoate in the cytosol. N-Acetyl-G-Glutamyl-Phosphate Reductase, Irreversible, Mitochondrial (EC 1.2.1.38), encoded by kki:KKKWG1_1508.
- Acetyl-CoA + L-Glutamate -> CoA + H+ + N-Acetyl-L-glutamate in the cytosol. Amino-Acid N-Acetyltransferase (EC 2.3.1.1), encoded by kki:KKKWG1_0010 or kki:KKKWG1_2008.
- ATP + L-Glutamate <-> ADP + L-Glutamyl 5-phosphate in the cytosol. ATP-L-glutamate 5-phosphotransferase (EC 2.7.2.11), encoded by kki:KKKWG1_0541.
- L-Glutamyl 5-phosphate + NADPH + H+ -> L-Glutamate5-semialdehyde + NADP + Phosphate in the cytosol. Glutamate-5-Semialdehyde Dehydrogenase, Glyoxysome (EC 1.2.1.41), encoded by kki:KKKWG1_1310 or mboi:DQF64_00645.
- 4-Hydroxy-L-glutamate + NADH + 2 H+ <-> L-4-Hydroxyglutamatesemialdehyde + H2O + NAD in the cytosol. L-erythro-4-Hydroxyglutamate:NAD+ oxidoreductase (EC 1.5.1.12, 1.5.99.8), encoded by kki:KKKWG1_1348.
- Creatinine + H2O + H+ <-> N-Methylhydantoin + NH3 in the cytosol. Creatinine iminohydrolase (EC 3.5.4.1, 3.5.4.21), encoded by nma:NMA1129.
- H2O + O2 + Spermidine -> H2O2 + 4-Aminobutanal + 1,3-Propanediamine in the cytosol. Spermidine Dehydrogenase (EC 1.5.3.14, 1.5.99.6), encoded by kki:KKKWG1_1549.

Subsystem: Arginine and proline metabolism